A KEGG organism pathway
Organism: Chlamydia trachomatis L1/440/LN (Prokaryotes > Bacteria > Chlamydiota > Chlamydia)
Projected from a reference pathway through KEGG orthologs, so not all of it need apply to this organism.

[Reactions]
Phenol => 4-Hydroxybenzoate. 4-Hydroxybenzoate <=> Phenol + CO2 (R01238, EC 4.1.1.61). Catalysed by flavin prenyltransferase: L1440_00225.

This pathway is Degradation of aromatic compounds - Chlamydia trachomatis L1/440/LN.
KEGG pathway ctll01220
Class: Pathway map
